# beta-Lactam resistance - Tolypothrix sp. PCC 7601
KEGG pathway toi01501
Organism: Tolypothrix sp. PCC 7601 (Prokaryotes > Bacteria > Cyanobacteriota > Tolypothrix)
Derived from the reference map by orthology, which does not show that the pathway is active here.
Only part of this genome's gene assignments is listed here.
Class: Human Diseases > Drug resistance: antimicrobial

The beta-lactam antibiotics are the most widely used group of antibiotics, which exert their effect by interfering with the structural crosslinking of peptidoglycans in bacterial cell walls. Over the past decades, a rapid increase in the number of beta-lactam-resistant clinical isolates is observed. Bacterial resistance to beta-lactam antibiotics can be achieved by any of the following strategies: producing inactivating enzymes called beta-lactamases, altering the beta-lactam targets of penicillin-binding proteins (PBPs), reducing transport of beta-lactams into the periplasmic space via changes in porins, and using the mechanisms for exclusion of beta-lactams by way of efflux pumps. Resistance may result from intrinsic properties of organisms, through gene mutations, and through plasmid- and transposon-specified genes.

Interactions and regulation (reference wiring, genes placed by orthology)
- blaOXA inhibits beta-Lactam antibiotics.
- beta-Lactam antibiotics inhibits HG267_05600 [mrcA]/HG267_16305 [mrcA], mrdA, HG267_18250 [ftsI]/HG267_18890 [ftsI] and HG267_23385 [acrA].
- HG267_19860 [penP]/HG267_30415 [penP] inhibits beta-Lactam antibiotics.

Genes
- nagZ (HG267_05940): (GenBank) beta-N-acetylhexosaminidase [K01207; EC 3.2.1.52]
- HG267_23385: efflux RND transporter periplasmic adaptor subunit [K03585]
- HG267_18250: penicillin-binding protein 2 [K03587; EC 3.4.16.4]
- HG267_18890: penicillin-binding protein 2 [K03587; EC 3.4.16.4]
- HG267_05600: penicillin-binding protein [K05366; EC 2.4.99.28, 3.4.16.4]
- HG267_16305: penicillin-binding protein 1A [K05366; EC 2.4.99.28, 3.4.16.4]
- mrdA (HG267_03870): (GenBank) penicillin-binding protein 2 [K05515; EC 3.4.16.4]
- mrdA (HG267_03875): (GenBank) penicillin-binding protein 2 [K05515; EC 3.4.16.4]
- HG267_19860: serine hydrolase [K17836; EC 3.5.2.6]
- HG267_30415: serine hydrolase [K17836; EC 3.5.2.6]
- blaOXA (HG267_17545): (GenBank) class D beta-lactamase [K17838; EC 3.5.2.6]
